Ubiquinone and other terpenoid-quinone biosynthesis in Acinetobacter junii CIP 107470
Subsystem of AGORA2 Acinetobacter junii CIP 107470, a genome-scale metabolic model of Acinetobacter junii CIP 107470, version 2.01. It holds 22 reactions and 10 genes.

1. oxidoreductase (2OMMBOX), EC 1.14.13.-
   2-Octaprenyl-3-methyl-6-methoxy-1,4-benzoquinone + NADPH + O2 => H2O + NADP+ + 2-Octaprenyl-3-methyl-5-hydroxy-6-methoxy-1,4-benzoquinone  (cytosol)
   Genes: 1217666.3.1724_16.peg
   MetaNetX MNXR60025

2. 3-demethylubiquinone-9 3-o-methyltransferase (DMQMT2), EC 2.1.1.64
   S-Adenosyl-L-methionine + 2-Octaprenyl-3-methyl-5-hydroxy-6-methoxy-1,4-benzoquinone <=> S-Adenosyl-L-homocysteine + Ubiquinone-8  (cytosol)
   Genes: 1217666.3.428_11.peg or 1217666.3.428_11.peg
   MetaNetX MNXR85363

3. S-adenosylmethione:2-demthylmenaquinone methyltransferase (menaquinone 8) (AMMQT8r)
   2-Demethylmenaquinone 8 + S-Adenosyl-L-methionine <=> S-Adenosyl-L-homocysteine + H+ + Menaquinone 8  (cytosol)
   Genes: 1217666.3.3391.peg
   MetaNetX MNXR68360

4. Chorismate pyruvate lyase (CHRPL), EC 4.1.3.40
   chorismate => 4-hydroxybenzoate + Pyruvate  (cytosol)
   Genes: 1217666.3.1965_1.peg
   MetaNetX MNXR1161

5. Hydroxybenzoate octaprenyltransferase (HBZOPT), EC 2.5.1.39
   4-hydroxybenzoate + all-trans-Octaprenyl diphosphate => 3-Octaprenyl-4-hydroxybenzoate + Diphosphate  (cytosol)
   Genes: 1217666.3.1964_4.peg
   MetaNetX MNXR55621

6. Octaprenyl-hydroxybenzoate decarboxylase (OPHBDC), EC 4.1.1.-
   3-Octaprenyl-4-hydroxybenzoate + H+ => 2-Octaprenylphenol + CO2  (cytosol)
   Genes: 1217666.3.3388_7.peg
   MetaNetX MNXR3978

7. R04987 (NOPHMO), EC 1.14.13.-
   2-Octaprenylphenol + H+ + NADPH + O2 => 2-Octaprenyl-6-hydroxyphenol + H2O + NADP+  (cytosol)
   Genes: 1217666.3.2004.peg
   MetaNetX MNXR15867

8. 2-octaprenyl-6-hydroxyphenol methylase (OHPHM), EC 2.1.1.222, 2.1.1.64
   2-Octaprenyl-6-hydroxyphenol + S-Adenosyl-L-methionine => 2-Octaprenyl-6-methoxyphenol + S-Adenosyl-L-homocysteine + H+  (cytosol)
   Genes: 1217666.3.428_11.peg or 1217666.3.428_11.peg
   MetaNetX MNXR3953

9. 2-octaprenyl-6-methoxyphenol hydroxylase (2OMPHH), EC 1.14.13.-
   2-Octaprenyl-6-methoxyphenol + O2 => 2-Octaprenyl-6-methoxy-1,4-benzoquinone + H2O  (cytosol)
   Genes: 1217666.3.2005.peg
   MetaNetX MNXR80794

10. 2-octaprenyl-6-methoxyphenol hydroxylase (anaerobic) (OMPHHX3), EC 1.14.13.-
   2-Octaprenyl-6-methoxyphenol + 2 ATP + 3 H2O + NAD+ => 2-Octaprenyl-6-methoxy-1,4-benzoquinol + 2 ADP + 3 H+ + NADH + 2 phosphate  (cytosol)

11. 2-Octaprenyl-6-methoxy-benzoquinol methylase (OMBZLM), EC 2.1.1.201
   2-Octaprenyl-6-methoxy-1,4-benzoquinol + S-Adenosyl-L-methionine => 2-Octaprenyl-3-methyl-6-methoxy- 1,4-benzoquinol + S-Adenosyl-L-homocysteine + H+  (cytosol)
   MetaNetX MNXR69584

12. 2-Octaprenyl-3-methyl-6-methoxy-1,4-benzoquinol hydroxylase (anaerobic) (OMMBLHX3), EC 1.14.13.-
   2-Octaprenyl-3-methyl-6-methoxy- 1,4-benzoquinol + 2 ATP + 3 H2O + NAD+ => 2-Octaprenyl-3-methyl-5-hydroxy-6-methoxy-1,4-benzoquinol + 2 ADP + 3 H+ + NADH + 2 phosphate  (cytosol)
   MetaNetX MNXR69587

13. 3-Dimethylubiquinonol 3-methyltransferase (DMQMT), EC 2.1.1.64
   2-Octaprenyl-3-methyl-5-hydroxy-6-methoxy-1,4-benzoquinol + S-Adenosyl-L-methionine => S-Adenosyl-L-homocysteine + H+ + Ubiquinol-8  (cytosol)
   MetaNetX MNXR1632

14. 2-Octaprenylphenol hydroxylase (anaerobic) (OPHHX3)
   2-Octaprenylphenol + 2 ATP + 3 H2O + NAD+ => 2-Octaprenyl-6-hydroxyphenol + 2 ADP + 3 H+ + NADH + 2 phosphate  (cytosol)
   MetaNetX MNXR3981

15. 2 succinyl 6 hydroxy 2 4 cyclohexadiene 1 carboxylate synthase (2S6HCC), EC 4.2.99.20, 2.2.1.9
   2-Oxoglutarate + H+ + Isochorismate <=> 2-Succinyl-6-hydroxy-2,4-cyclohexadiene-1-carboxylate + CO2 + Pyruvate  (cytosol)
   MetaNetX MNXR27537

16. O-succinylbenzoate-CoA synthase (SUCBZS), EC 4.2.1.-
   2-Succinyl-6-hydroxy-2,4-cyclohexadiene-1-carboxylate => H2O + o-Succinylbenzoate  (cytosol)
   MetaNetX MNXR4945

17. o-succinylbenzoate-CoA ligase (SUCBZL), EC 6.2.1.26
   ATP + CoA + o-Succinylbenzoate => AMP + Diphosphate + O-Succinylbenzoyl-CoA  (cytosol)
   MetaNetX MNXR4944

18. 1,4-dihydroxy-2-naphthoyl-CoA synthase (DHNAS)
   H+ + O-Succinylbenzoyl-CoA => 1,4-Dihydroxy-2-naphthoyl-CoA + H2O  (cytosol)
   Genes: F953_RS07215 or WP_004911148.1

19. naphthoate synthase (NPHS), EC 4.1.3.36
   O-Succinylbenzoyl-CoA => CoA + 1,4-Dihydroxy-2-naphthoate  (cytosol)
   Genes: WP_004911148.1 or F953_RS07215
   MetaNetX MNXR3857

20. 1,4-dihydroxy-2-naphthoate octaprenyltransferase (DHNAOT4), EC 2.5.1.74
   1,4-Dihydroxy-2-naphthoate + H+ + all-trans-Octaprenyl diphosphate => 2-Demethylmenaquinol 8 + CO2 + Diphosphate  (cytosol)
   MetaNetX MNXR55224

21. S-adenosylmethione:2-demthylmenaquinole methyltransferase (menaquinone 8) (AMMQLT8), EC 2.1.1.163
   2-Demethylmenaquinol 8 + S-Adenosyl-L-methionine => S-Adenosyl-L-homocysteine + H+ + Menaquinol 8  (cytosol)
   MetaNetX MNXR710

22. isochorismate synthase (ICHORS), EC 5.4.99.6
   chorismate <=> Isochorismate  (cytosol)
   MetaNetX MNXR3070

Genes: 1217666.3.1724_16.peg, 1217666.3.2005.peg, 1217666.3.3391.peg, 1217666.3.1965_1.peg, F953_RS07215, WP_004911148.1, 1217666.3.428_11.peg, 1217666.3.1964_4.peg, 1217666.3.2004.peg, 1217666.3.3388_7.peg